EMBL GEMs Hoeflea olei JC234: Methionine Metabolism
Organism: Hoeflea olei JC234
19 reactions and 16 genes.
The model file names no subsystems; reactions are grouped by the subsystem or pathway that their identifiers have in BiGG, VMH, KEGG or MetaCyc, so a group may be only a fragment of its pathway.

1. Homoserine O trans acetylase, EC 2.3.1.31
   Acetyl-CoA + L-Homoserine <-> CoA + O Acetyl L homoserine  (cytosol)
   Genes: WP_066177240.1 or WP_066181506.1

2. O acetylhomoserine  thiol  lyase, EC 2.5.1.49
   Hydrogen sulfide + O Acetyl L homoserine -> Acetate + H+ + L-Homocysteine  (cytosol)
   Genes: WP_066175047.1 or WP_066181506.1

3. Adenosylhomocysteinase, EC 3.3.1.1
   S-Adenosyl-L-homocysteine + H2O <-> Adenosine + L-Homocysteine  (cytosol)
   Genes: WP_066183321.1

4. Homocysteine S-methyltransferase, EC 2.1.1.10
   S-Adenosyl-L-methionine + L-Homocysteine -> S-Adenosyl-L-homocysteine + H+ + L-Methionine  (cytosol)
   Genes: WP_066173541.1

5. Cytosine 5 methyltransferase, EC 2.1.1.37
   S-Adenosyl-L-methionine + Cytosine <-> S-Adenosyl-L-homocysteine + H+ + 5-Methylcytosine  (cytosol)

6. Methionine adenosyltransferase, EC 2.5.1.6
   ATP + H2O + L-Methionine -> S-Adenosyl-L-methionine + Phosphate + Diphosphate  (cytosol)
   Genes: WP_066182872.1

7. Methionine g lyase, EC 4.4.1.11
   H2O + L-Methionine -> 2-Oxobutanoate + Ammonium + Methanethiol  (cytosol)
   Genes: WP_066183275.1

8. Methionine oxidation (spontaneous)
   Hydrogen peroxide + L-Methionine -> H2O + L-Methionine Sulfoxide  (cytosol)
   Genes: none (spontaneous)

9. L-methionine-S-oxide reductase, EC 1.8.4.14
   L-Methionine Sulfoxide + Reduced thioredoxin -> H2O + L-Methionine + Oxidized thioredoxin  (cytosol)
   Genes: WP_066175601.1 or WP_066175604.1 or (WP_066183159.1 and WP_066183334.1)

10. Methionine oxidation 2 (spontaneous)
   Hydrogen peroxide + L-Methionine -> H2O + L-methionine-R-sulfoxide  (cytosol)
   Genes: none (spontaneous)

11. L-methionine-R-sulfoxide reductase, EC 1.8.4.14
   L-methionine-R-sulfoxide + Reduced thioredoxin -> H2O + L-Methionine + Oxidized thioredoxin  (cytosol)
   Genes: WP_066175604.1 or WP_066176741.1 or (WP_066176741.1 and WP_066183334.1)

12. Methionine synthase, EC 2.1.1.13
   5-Methyltetrahydrofolate + L-Homocysteine -> H+ + L-Methionine + 5,6,7,8-Tetrahydrofolate  (cytosol)
   Genes: WP_066177658.1 or WP_066177677.1

13. Metb1, EC 2.5.1.48
   L-Cysteine + O Acetyl L homoserine -> Acetate + L-Cystathionine + H+  (cytosol)
   Genes: WP_066175047.1

14. Cystathionine g lyase, EC 4.4.1.1
   L-Cystathionine + H2O -> 2-Oxobutanoate + L-Cysteine + Ammonium  (cytosol)
   Genes: WP_066175047.1

15. O-succinylhomoserine lyase (L-cysteine), EC 2.5.1.48
   L-Cysteine + O-Succinyl-L-homoserine -> L-Cystathionine + H+ + Succinate  (cytosol)
   Genes: WP_066175047.1 or WP_066181506.1 or (WP_066175047.1 and WP_066182538.1)

16. Cystathionine b-lyase, EC 4.4.1.8
   L-Cystathionine + H2O -> L-Homocysteine + Ammonium + Pyruvate  (cytosol)
   Genes: WP_066175047.1 or WP_066175331.1 or WP_066181506.1

17. Homoserine O-succinyltransferase, EC 2.3.1.46
   L-Homoserine + Succinyl-CoA -> CoA + O-Succinyl-L-homoserine  (cytosol)
   Genes: WP_066177240.1

18. O-succinylhomoserine lyase (H2S), EC 2.5.1.48
   Hydrogen sulfide + O-Succinyl-L-homoserine -> H+ + L-Homocysteine + Succinate  (cytosol)
   Genes: WP_066175047.1 or WP_066181506.1

19. O succinylhomoserine lyase  elimination   reversible, EC 4.2.99.9
   H2O + O-Succinyl-L-homoserine -> 2-Oxobutanoate + H+ + Ammonium + Succinate  (cytosol)
   Genes: WP_066175047.1 or (WP_066175047.1 and WP_066182538.1)